Treponema_bryantii_NK4A124_[TrebryNK4A124_FD] (thh32/MiMiC2): ppGpp biosynthesis
Organism: Treponema bryantii NK4A124
3 reactions and 2 genes.

reaction | equation | compartment | EC | gene rule | PMID
rxn00303_c0: ATP:GTP 3'-diphosphotransferase | ATP + GTP -> 2 H+ + AMP + Guanosine 5'-triphosphate,3'-diphosphate | cytosol | 2.7.6.5 | scaffold00005_104092_102449 | -
rxn08598_c0: GDP diphosphokinase | ATP + GDP -> 2 H+ + AMP + Guanosine 3',5'-bis(diphosphate) | cytosol | 2.7.6.5 | scaffold00005_104092_102449 | -
rxn00242_c0: guanosine-3',5'-bis(diphosphate) 3'-diphosphohydrolase | H2O + Guanosine 3',5'-bis(diphosphate) -> PPi + GDP | cytosol | 3.1.7.2 | scaffold00005_104221_102452 | -